One subsystem of Male whole body metabolic reconstruction, Harvey. (Digital-Metabolic-Twin-Centre/gpuGEM), a genome-scale metabolic model of Homo sapiens: 47122 reactions and 439 genes (part 113 of 230).
The model file names no subsystems; reactions are grouped by the subsystem or pathway that their identifiers have in BiGG, VMH, KEGG or MetaCyc, so a group may be only a fragment of its pathway.

reaction | equation | compartment | EC | gene rule | PMID
Agland_ATPasel | Agland_h2o [cytosol] + Agland_atp [cytosol] → Agland_adp [cytosol] + Agland_pi [cytosol] + Agland_h [compartment l] | several | - | ((ATP6V0A4 and ATP6V0B and ATP6V0C and ATP6V0E1 and ATP6V0D2) or (ATP6V0A4 and ATP6V0B and ATP6V0C and ATP6V0E1 and ATP6V0D1) or (ATP6V0B and ATP6V0C and ATP6V0E1 and ATP6V0A1 and ATP6V0D2) or (ATP6V0B and ATP6V0C and ATP6V0E1 and ATP6V0A1 and ATP6V0D1) or (ATP6V0B and ATP6V0C and ATP6V0E1 and ATP6V0A4 and ATP6V0D2) or (ATP6V0B and ATP6V0C and ATP6V0E1 and TCIRG1 and ATP6V0D1) or (ATP6V0B and ATP6V0C and ATP6V0E1 and ATP6V0D2 and ATP6V0A4) or (ATP6V0B and ATP6V0C and ATP6V0E1 and ATP6V0D1 and ATP6V0A2) or (ATP6V0B and ATP6V0C and ATP6V0E1 and TCIRG1 and ATP6V0D2) or (ATP6V0B and ATP6V0C and ATP6V0E1 and ATP6V0A4 and ATP6V0D1) or (ATP6V0B and ATP6V0C and ATP6V0E1 and ATP6V0D2 and ATP6V0A2) or (ATP6V0B and ATP6V0C and ATP6V0E1 and ATP6V0D1 and ATP6V0A4) or (ATP6V0B and ATP6V0C and ATP6V0E1 and TCIRG1 and ATP6V0D2) or (ATP6V0B and ATP6V0C and ATP6V0E1 and TCIRG1 and ATP6V0D1)) and ((ATP6V1D and ATP6V1F and ATP6V1E1 and ATP6V1C2 and ATP6V1A and ATP6V1H and ATP6V1G1 and ATP6V1B2) or (ATP6V1D and ATP6V1F and ATP6V1G3 and ATP6V1C2 and ATP6V1B1 and ATP6V1E2 and ATP6V1H and ATP6V1A) or (ATP6V1D and ATP6V1H and ATP6V1F and ATP6V1G2 and ATP6V1E2 and ATP6V1A and ATP6V1B2 and ATP6V1C1) or (ATP6V1D and ATP6V1F and ATP6V1C2 and ATP6V1G2 and ATP6V1A and ATP6V1E2 and ATP6V1H and ATP6V1B2) or (ATP6V1D and ATP6V1F and ATP6V1G2 and ATP6V1H and ATP6V1E1 and ATP6V1C1 and ATP6V1A and ATP6V1B2) or (ATP6V1D and ATP6V1H and ATP6V1F and ATP6V1G2 and ATP6V1E1 and ATP6V1A and ATP6V1C1 and ATP6V1B2) or (ATP6V1D and ATP6V1H and ATP6V1F and ATP6V1G3 and ATP6V1E1 and ATP6V1B1 and ATP6V1A and ATP6V1C1) or (ATP6V1D and ATP6V1F and ATP6V1C2 and ATP6V1E2 and ATP6V1G3 and ATP6V1H and ATP6V1A and ATP6V1B2) or (ATP6V1D and ATP6V1F and ATP6V1G3 and ATP6V1E1 and ATP6V1B1 and ATP6V1A and ATP6V1H and ATP6V1C1) or (ATP6V1D and ATP6V1F and ATP6V1H and ATP6V1E1 and ATP6V1C2 and ATP6V1G2 and ATP6V1B1 and ATP6V1A) or (ATP6V1D and ATP6V1F and ATP6V1G2 and ATP6V1C1 and ATP6V1A and ATP6V1E2 and ATP6V1H and ATP6V1B2) or (ATP6V1D and ATP6V1H and ATP6V1F and ATP6V1A and ATP6V1E2 and ATP6V1G1 and ATP6V1C1 and ATP6V1B2) or (ATP6V1D and ATP6V1H and ATP6V1F and ATP6V1G2 and ATP6V1C2 and ATP6V1B1 and ATP6V1E2 and ATP6V1A) or (ATP6V1D and ATP6V1F and ATP6V1G2 and ATP6V1B1 and ATP6V1E1 and ATP6V1C1 and ATP6V1A and ATP6V1H) or (ATP6V1D and ATP6V1F and ATP6V1E2 and ATP6V1G3 and ATP6V1H and ATP6V1A and ATP6V1B2 and ATP6V1C1) or (ATP6V1D and ATP6V1H and ATP6V1F and ATP6V1G2 and ATP6V1E2 and ATP6V1C1 and ATP6V1A and ATP6V1B2) or (ATP6V1D and ATP6V1F and ATP6V1H and ATP6V1E1 and ATP6V1B1 and ATP6V1A and ATP6V1G3 and ATP6V1C1) or (ATP6V1D and ATP6V1H and ATP6V1F and ATP6V1G2 and ATP6V1E1 and ATP6V1C1 and ATP6V1B1 and ATP6V1A) or (ATP6V1D and ATP6V1F and ATP6V1E1 and ATP6V1A and ATP6V1H and ATP6V1G3 and ATP6V1C1 and ATP6V1B2) or (ATP6V1D and ATP6V1H and ATP6V1F and ATP6V1G2 and ATP6V1B1 and ATP6V1E2 and ATP6V1C1 and ATP6V1A) or (ATP6V1D and ATP6V1F and ATP6V1G2 and ATP6V1E2 and ATP6V1H and ATP6V1A and ATP6V1B2 and ATP6V1C1) or (ATP6V1D and ATP6V1H and ATP6V1F and ATP6V1B1 and ATP6V1A and ATP6V1E2 and ATP6V1G1 and ATP6V1C1) or (ATP6V1D and ATP6V1H and ATP6V1F and ATP6V1G2 and ATP6V1B1 and ATP6V1E2 and ATP6V1C1 and ATP6V1A) or (ATP6V1D and ATP6V1F and ATP6V1G3 and ATP6V1C2 and ATP6V1B1 and ATP6V1A and ATP6V1E2 and ATP6V1H) or (ATP6V1D and ATP6V1F and ATP6V1C2 and ATP6V1B1 and ATP6V1E2 and ATP6V1G3 and ATP6V1H and ATP6V1A) or (ATP6V1D and ATP6V1F and ATP6V1G2 and ATP6V1B1 and ATP6V1H and ATP6V1E1 and ATP6V1A and ATP6V1C1) or (ATP6V1D and ATP6V1H and ATP6V1F and ATP6V1G3 and ATP6V1E1 and ATP6V1C1 and ATP6V1A and ATP6V1B2) or (ATP6V1D and ATP6V1H and ATP6V1F and ATP6V1G3 and ATP6V1E2 and ATP6V1A and ATP6V1B2 and ATP6V1C1) or (ATP6V1D and ATP6V1F and ATP6V1G3 and ATP6V1E1 and ATP6V1A and ATP6V1H and ATP6V1C1 and ATP6V1B2) or (ATP6V1D and ATP6V1H and ATP6V1F and ATP6V1B1 and ATP6V1E2 and ATP6V1G3 and ATP6V1C1 and ATP6V1A) or (ATP6V1D and ATP6V1F and ATP6V1E2 and ATP6V1G3 and ATP6V1H and ATP6V1C1 and ATP6V1A and ATP6V1B2) or (ATP6V1D and ATP6V1F and ATP6V1C2 and ATP6V1G2 and ATP6V1B1 and ATP6V1E2 and ATP6V1H and ATP6V1A) or (ATP6V1D and ATP6V1H and ATP6V1F and ATP6V1G3 and ATP6V1E1 and ATP6V1C2 and ATP6V1A and ATP6V1B2) or (ATP6V1D and ATP6V1H and ATP6V1F and ATP6V1C2 and ATP6V1A and ATP6V1E2 and ATP6V1G1 and ATP6V1B2) or (ATP6V1D and ATP6V1F and ATP6V1C1 and ATP6V1G2 and ATP6V1A and ATP6V1E2 and ATP6V1H and ATP6V1B2) or (ATP6V1D and ATP6V1F and ATP6V1G3 and ATP6V1B1 and ATP6V1E2 and ATP6V1H and ATP6V1C1 and ATP6V1A) or (ATP6V1D and ATP6V1H and ATP6V1F and ATP6V1E1 and ATP6V1G2 and ATP6V1B1 and ATP6V1A and ATP6V1C1) or (ATP6V1D and ATP6V1F and ATP6V1H and ATP6V1G3 and ATP6V1E1 and ATP6V1C2 and ATP6V1A and ATP6V1B2) or (ATP6V1D and ATP6V1H and ATP6V1F and ATP6V1E1 and ATP6V1C1 and ATP6V1A and ATP6V1G3 and ATP6V1B2) or (ATP6V1D and ATP6V1H and ATP6V1F and ATP6V1G2 and ATP6V1E2 and ATP6V1C1 and ATP6V1A and ATP6V1B2) or (ATP6V1D and ATP6V1F and ATP6V1G2 and ATP6V1H and ATP6V1E1 and ATP6V1A and ATP6V1B2 and ATP6V1C1) or (ATP6V1D and ATP6V1F and ATP6V1G2 and ATP6V1E1 and ATP6V1C1 and ATP6V1A and ATP6V1H and ATP6V1B2) or (ATP6V1D and ATP6V1F and ATP6V1G2 and ATP6V1E2 and ATP6V1H and ATP6V1A and ATP6V1B2 and ATP6V1C1) or (ATP6V1D and ATP6V1F and ATP6V1G3 and ATP6V1E1 and ATP6V1C1 and ATP6V1A and ATP6V1H and ATP6V1B2) or (ATP6V1D and ATP6V1F and ATP6V1G3 and ATP6V1E2 and ATP6V1H and ATP6V1C1 and ATP6V1A and ATP6V1B2) or (ATP6V1D and ATP6V1F and ATP6V1E1 and ATP6V1C1 and ATP6V1A and ATP6V1H and ATP6V1G1 and ATP6V1B2) or (ATP6V1D and ATP6V1F and ATP6V1G2 and ATP6V1B1 and ATP6V1H and ATP6V1E1 and ATP6V1C1 and ATP6V1A) or (ATP6V1D and ATP6V1F and ATP6V1E1 and ATP6V1C2 and ATP6V1A and ATP6V1H and ATP6V1G3 and ATP6V1B2) or (ATP6V1D and ATP6V1H and ATP6V1F and ATP6V1E1 and ATP6V1C2 and ATP6V1A and ATP6V1G1 and ATP6V1B2) or (ATP6V1D and ATP6V1F and ATP6V1G3 and ATP6V1B1 and ATP6V1E2 and ATP6V1H and ATP6V1A and ATP6V1C1) or (ATP6V1D and ATP6V1F and ATP6V1H and ATP6V1G3 and ATP6V1E1 and ATP6V1B1 and ATP6V1A and ATP6V1C1) or (ATP6V1D and ATP6V1F and ATP6V1H and ATP6V1E1 and ATP6V1A and ATP6V1G3 and ATP6V1C1 and ATP6V1B2) or (ATP6V1D and ATP6V1F and ATP6V1A and ATP6V1E2 and ATP6V1H and ATP6V1G1 and ATP6V1C1 and ATP6V1B2) or (ATP6V1D and ATP6V1F and ATP6V1G2 and ATP6V1B1 and ATP6V1E2 and ATP6V1H and ATP6V1C1 and ATP6V1A) or (ATP6V1D and ATP6V1F and ATP6V1H and ATP6V1G3 and ATP6V1E1 and ATP6V1C1 and ATP6V1B1 and ATP6V1A) or (ATP6V1D and ATP6V1H and ATP6V1F and ATP6V1E1 and ATP6V1C2 and ATP6V1G2 and ATP6V1A and ATP6V1B2) or (ATP6V1D and ATP6V1F and ATP6V1G2 and ATP6V1B1 and ATP6V1H and ATP6V1E1 and ATP6V1A and ATP6V1C1) or (ATP6V1D and ATP6V1F and ATP6V1C2 and ATP6V1A and ATP6V1E2 and ATP6V1H and ATP6V1G1 and ATP6V1B2) or (ATP6V1D and ATP6V1H and ATP6V1F and ATP6V1E1 and ATP6V1C1 and ATP6V1A and ATP6V1G1 and ATP6V1B2) or (ATP6V1D and ATP6V1H and ATP6V1F and ATP6V1B1 and ATP6V1G3 and ATP6V1E1 and ATP6V1C1 and ATP6V1A) or (ATP6V1D and ATP6V1H and ATP6V1F and ATP6V1C1 and ATP6V1B1 and ATP6V1A and ATP6V1E2 and ATP6V1G1) or (ATP6V1D and ATP6V1F and ATP6V1E1 and ATP6V1C2 and ATP6V1B1 and ATP6V1A and ATP6V1H and ATP6V1G3) or (ATP6V1D and ATP6V1H and ATP6V1F and ATP6V1G2 and ATP6V1B1 and ATP6V1E2 and ATP6V1A and ATP6V1C1) or (ATP6V1D and ATP6V1H and ATP6V1F and ATP6V1C2 and ATP6V1B1 and ATP6V1A and ATP6V1E2 and ATP6V1G1) or (ATP6V1D and ATP6V1F and ATP6V1H and ATP6V1E1 and ATP6V1C2 and ATP6V1A and ATP6V1G3 and ATP6V1B2) or (ATP6V1D and ATP6V1F and ATP6V1C2 and ATP6V1A and ATP6V1E2 and ATP6V1H and ATP6V1G3 and ATP6V1B2) or (ATP6V1D and ATP6V1F and ATP6V1G2 and ATP6V1H and ATP6V1E1 and ATP6V1A and ATP6V1B2 and ATP6V1C1) or (ATP6V1D and ATP6V1F and ATP6V1G2 and ATP6V1H and ATP6V1E1 and ATP6V1C2 and ATP6V1A and ATP6V1B2) or (ATP6V1D and ATP6V1F and ATP6V1G3 and ATP6V1C2 and ATP6V1A and ATP6V1E2 and ATP6V1H and ATP6V1B2) or (ATP6V1D and ATP6V1F and ATP6V1E1 and ATP6V1C1 and ATP6V1A and ATP6V1H and ATP6V1G3 and ATP6V1B2) or (ATP6V1D and ATP6V1H and ATP6V1F and ATP6V1G3 and ATP6V1B1 and ATP6V1E2 and ATP6V1C1 and ATP6V1A) or (ATP6V1D and ATP6V1F and ATP6V1H and ATP6V1C2 and ATP6V1B1 and ATP6V1A and ATP6V1E2 and ATP6V1G1) or (ATP6V1D and ATP6V1H and ATP6V1F and ATP6V1E2 and ATP6V1G3 and ATP6V1A and ATP6V1B2 and ATP6V1C1) or (ATP6V1D and ATP6V1H and ATP6V1F and ATP6V1C2 and ATP6V1E2 and ATP6V1G3 and ATP6V1A and ATP6V1B2) or (ATP6V1D and ATP6V1F and ATP6V1B1 and ATP6V1G1 and ATP6V1H and ATP6V1E1 and ATP6V1C1 and ATP6V1A) or (ATP6V1D and ATP6V1H and ATP6V1F and ATP6V1E1 and ATP6V1C1 and ATP6V1B1 and ATP6V1A and ATP6V1G1) or (ATP6V1D and ATP6V1F and ATP6V1G2 and ATP6V1B1 and ATP6V1A and ATP6V1E2 and ATP6V1H and ATP6V1C1) or (ATP6V1D and ATP6V1F and ATP6V1H and ATP6V1G3 and ATP6V1E1 and ATP6V1C2 and ATP6V1B1 and ATP6V1A) or (ATP6V1D and ATP6V1F and ATP6V1B1 and ATP6V1G1 and ATP6V1H and ATP6V1E1 and ATP6V1A and ATP6V1C1) or (ATP6V1D and ATP6V1F and ATP6V1G1 and ATP6V1H and ATP6V1E1 and ATP6V1A and ATP6V1B2 and ATP6V1C1) or (ATP6V1D and ATP6V1F and ATP6V1E1 and ATP6V1C2 and ATP6V1B1 and ATP6V1A and ATP6V1H and ATP6V1G1) or (ATP6V1D and ATP6V1H and ATP6V1F and ATP6V1G2 and ATP6V1C2 and ATP6V1E2 and ATP6V1A and ATP6V1B2) or (ATP6V1D and ATP6V1F and ATP6V1E1 and ATP6V1C2 and ATP6V1G2 and ATP6V1B1 and ATP6V1A and ATP6V1H) or (ATP6V1D and ATP6V1F and ATP6V1B1 and ATP6V1E2 and ATP6V1G3 and ATP6V1H and ATP6V1A and ATP6V1C1) or (ATP6V1D and ATP6V1F and ATP6V1B1 and ATP6V1G3 and ATP6V1E1 and ATP6V1C1 and ATP6V1A and ATP6V1H) or (ATP6V1D and ATP6V1H and ATP6V1F and ATP6V1G3 and ATP6V1C2 and ATP6V1B1 and ATP6V1E2 and ATP6V1A) or (ATP6V1D and ATP6V1H and ATP6V1F and ATP6V1E1 and ATP6V1B1 and ATP6V1A and ATP6V1G3 and ATP6V1C1) or (ATP6V1D and ATP6V1H and ATP6V1F and ATP6V1G3 and ATP6V1E2 and ATP6V1C1 and ATP6V1A and ATP6V1B2) or (ATP6V1D and ATP6V1F and ATP6V1E1 and ATP6V1B1 and ATP6V1A and ATP6V1H and ATP6V1G1 and ATP6V1C1) or (ATP6V1D and ATP6V1F and ATP6V1G2 and ATP6V1C2 and ATP6V1B1 and ATP6V1E2 and ATP6V1H and ATP6V1A) or (ATP6V1D and ATP6V1F and ATP6V1H and ATP6V1E1 and ATP6V1C1 and ATP6V1A and ATP6V1G3 and ATP6V1B2) or (ATP6V1D and ATP6V1F and ATP6V1C2 and ATP6V1G2 and ATP6V1E2 and ATP6V1H and ATP6V1A and ATP6V1B2) or (ATP6V1D and ATP6V1F and ATP6V1G2 and ATP6V1B1 and ATP6V1E2 and ATP6V1H and ATP6V1A and ATP6V1C1) or (ATP6V1D and ATP6V1H and ATP6V1F and ATP6V1E1 and ATP6V1A and ATP6V1G1 and ATP6V1C1 and ATP6V1B2) or (ATP6V1D and ATP6V1F and ATP6V1G2 and ATP6V1B1 and ATP6V1A and ATP6V1E2 and ATP6V1H and ATP6V1C1) or (ATP6V1D and ATP6V1F and ATP6V1G2 and ATP6V1B1 and ATP6V1H and ATP6V1E1 and ATP6V1C1 and ATP6V1A) or (ATP6V1D and ATP6V1H and ATP6V1F and ATP6V1G2 and ATP6V1E1 and ATP6V1C1 and ATP6V1A and ATP6V1B2) or (ATP6V1D and ATP6V1F and ATP6V1G2 and ATP6V1H and ATP6V1E1 and ATP6V1C1 and ATP6V1A and ATP6V1B2) or (ATP6V1D and ATP6V1F and ATP6V1G3 and ATP6V1C1 and ATP6V1A and ATP6V1E2 and ATP6V1H and ATP6V1B2) or (ATP6V1D and ATP6V1H and ATP6V1F and ATP6V1G3 and ATP6V1E1 and ATP6V1A and ATP6V1C1 and ATP6V1B2) or (ATP6V1D and ATP6V1F and ATP6V1G2 and ATP6V1C2 and ATP6V1A and ATP6V1E2 and ATP6V1H and ATP6V1B2) or (ATP6V1D and ATP6V1F and ATP6V1G3 and ATP6V1E2 and ATP6V1H and ATP6V1A and ATP6V1B2 and ATP6V1C1) or (ATP6V1D and ATP6V1F and ATP6V1G2 and ATP6V1E1 and ATP6V1A and ATP6V1H and ATP6V1B2 and ATP6V1C1) or (ATP6V1D and ATP6V1F and ATP6V1G2 and ATP6V1B1 and ATP6V1E1 and ATP6V1A and ATP6V1H and ATP6V1C1) or (ATP6V1D and ATP6V1F and ATP6V1H and ATP6V1C2 and ATP6V1A and ATP6V1E2 and ATP6V1G1 and ATP6V1B2) or (ATP6V1D and ATP6V1F and ATP6V1G3 and ATP6V1C1 and ATP6V1B1 and ATP6V1A and ATP6V1E2 and ATP6V1H) or (ATP6V1D and ATP6V1H and ATP6V1F and ATP6V1G2 and ATP6V1B1 and ATP6V1E2 and ATP6V1A and ATP6V1C1) or (ATP6V1D and ATP6V1F and ATP6V1G3 and ATP6V1A and ATP6V1E2 and ATP6V1H and ATP6V1C1 and ATP6V1B2) or (ATP6V1D and ATP6V1F and ATP6V1G3 and ATP6V1E1 and ATP6V1C1 and ATP6V1B1 and ATP6V1A and ATP6V1H) or (ATP6V1D and ATP6V1H and ATP6V1F and ATP6V1G3 and ATP6V1E1 and ATP6V1C2 and ATP6V1B1 and ATP6V1A) or (ATP6V1D and ATP6V1F and ATP6V1H and ATP6V1G3 and ATP6V1E1 and ATP6V1A and ATP6V1C1 and ATP6V1B2) or (ATP6V1D and ATP6V1H and ATP6V1F and ATP6V1G2 and ATP6V1E2 and ATP6V1A and ATP6V1B2 and ATP6V1C1) or (ATP6V1D and ATP6V1F and ATP6V1H and ATP6V1B1 and ATP6V1A and ATP6V1E2 and ATP6V1G1 and ATP6V1C1) or (ATP6V1D and ATP6V1F and ATP6V1H and ATP6V1G3 and ATP6V1E1 and ATP6V1C1 and ATP6V1A and ATP6V1B2) or (ATP6V1D and ATP6V1F and ATP6V1E1 and ATP6V1C2 and ATP6V1G2 and ATP6V1A and ATP6V1H and ATP6V1B2) or (ATP6V1D and ATP6V1F and ATP6V1C1 and ATP6V1G2 and ATP6V1B1 and ATP6V1A and ATP6V1E2 and ATP6V1H) or (ATP6V1D and ATP6V1H and ATP6V1F and ATP6V1G3 and ATP6V1C2 and ATP6V1E2 and ATP6V1A and ATP6V1B2) or (ATP6V1D and ATP6V1F and ATP6V1H and ATP6V1E1 and ATP6V1C2 and ATP6V1B1 and ATP6V1A and ATP6V1G3) or (ATP6V1D and ATP6V1H and ATP6V1F and ATP6V1E1 and ATP6V1C2 and ATP6V1B1 and ATP6V1A and ATP6V1G1) or (ATP6V1D and ATP6V1F and ATP6V1C1 and ATP6V1A and ATP6V1E2 and ATP6V1H and ATP6V1G3 and ATP6V1B2) or (ATP6V1D and ATP6V1F and ATP6V1E1 and ATP6V1A and ATP6V1H and ATP6V1G1 and ATP6V1C1 and ATP6V1B2) or (ATP6V1D and ATP6V1H and ATP6V1F and ATP6V1G2 and ATP6V1E1 and ATP6V1B1 and ATP6V1A and ATP6V1C1) or (ATP6V1D and ATP6V1F and ATP6V1G2 and ATP6V1H and ATP6V1E1 and ATP6V1C2 and ATP6V1B1 and ATP6V1A) or (ATP6V1D and ATP6V1F and ATP6V1C1 and ATP6V1A and ATP6V1E2 and ATP6V1H and ATP6V1G1 and ATP6V1B2) or (ATP6V1D and ATP6V1F and ATP6V1B1 and ATP6V1A and ATP6V1E2 and ATP6V1H and ATP6V1G1 and ATP6V1C1) or (ATP6V1D and ATP6V1F and ATP6V1G2 and ATP6V1E2 and ATP6V1H and ATP6V1C1 and ATP6V1A and ATP6V1B2) or (ATP6V1D and ATP6V1H and ATP6V1F and ATP6V1E1 and ATP6V1C2 and ATP6V1G2 and ATP6V1B1 and ATP6V1A) or (ATP6V1D and ATP6V1H and ATP6V1F and ATP6V1E2 and ATP6V1G3 and ATP6V1C1 and ATP6V1A and ATP6V1B2) or (ATP6V1D and ATP6V1F and ATP6V1E1 and ATP6V1B1 and ATP6V1A and ATP6V1H and ATP6V1G3 and ATP6V1C1) or (ATP6V1D and ATP6V1H and ATP6V1F and ATP6V1C1 and ATP6V1A and ATP6V1E2 and ATP6V1G1 and ATP6V1B2) or (ATP6V1D and ATP6V1F and ATP6V1G2 and ATP6V1E1 and ATP6V1C1 and ATP6V1A and ATP6V1H and ATP6V1B2) or (ATP6V1D and ATP6V1F and ATP6V1G1 and ATP6V1H and ATP6V1E1 and ATP6V1C1 and ATP6V1A and ATP6V1B2) or (ATP6V1D and ATP6V1H and ATP6V1F and ATP6V1E1 and ATP6V1C1 and ATP6V1G2 and ATP6V1B1 and ATP6V1A) or (ATP6V1D and ATP6V1F and ATP6V1G3 and ATP6V1B1 and ATP6V1A and ATP6V1E2 and ATP6V1H and ATP6V1C1) or (ATP6V1D and ATP6V1F and ATP6V1G3 and ATP6V1E1 and ATP6V1C2 and ATP6V1A and ATP6V1H and ATP6V1B2) or (ATP6V1D and ATP6V1F and ATP6V1G2 and ATP6V1A and ATP6V1E2 and ATP6V1H and ATP6V1C1 and ATP6V1B2) or (ATP6V1D and ATP6V1F and ATP6V1G2 and ATP6V1C2 and ATP6V1E2 and ATP6V1H and ATP6V1A and ATP6V1B2) or (ATP6V1D and ATP6V1F and ATP6V1H and ATP6V1C1 and ATP6V1B1 and ATP6V1A and ATP6V1E2 and ATP6V1G1) or (ATP6V1D and ATP6V1H and ATP6V1F and ATP6V1E1 and ATP6V1C2 and ATP6V1A and ATP6V1G3 and ATP6V1B2) or (ATP6V1D and ATP6V1H and ATP6V1F and ATP6V1C2 and ATP6V1G2 and ATP6V1B1 and ATP6V1E2 and ATP6V1A) or (ATP6V1D and ATP6V1F and ATP6V1G2 and ATP6V1E1 and ATP6V1A and ATP6V1H and ATP6V1B2 and ATP6V1C1) or (ATP6V1D and ATP6V1F and ATP6V1G2 and ATP6V1C2 and ATP6V1B1 and ATP6V1A and ATP6V1E2 and ATP6V1H) or (ATP6V1D and ATP6V1F and ATP6V1H and ATP6V1E1 and ATP6V1C2 and ATP6V1A and ATP6V1G1 and ATP6V1B2) or (ATP6V1D and ATP6V1F and ATP6V1C2 and ATP6V1G2 and ATP6V1B1 and ATP6V1A and ATP6V1E2 and ATP6V1H) or (ATP6V1D and ATP6V1H and ATP6V1F and ATP6V1C2 and ATP6V1G2 and ATP6V1E2 and ATP6V1A and ATP6V1B2) or (ATP6V1D and ATP6V1F and ATP6V1B1 and ATP6V1E2 and ATP6V1G3 and ATP6V1H and ATP6V1C1 and ATP6V1A) or (ATP6V1D and ATP6V1F and ATP6V1H and ATP6V1E1 and ATP6V1C2 and ATP6V1G2 and ATP6V1A and ATP6V1B2) or (ATP6V1D and ATP6V1F and ATP6V1G2 and ATP6V1E1 and ATP6V1C2 and ATP6V1B1 and ATP6V1A and ATP6V1H) or (ATP6V1D and ATP6V1H and ATP6V1F and ATP6V1E1 and ATP6V1C1 and ATP6V1G2 and ATP6V1A and ATP6V1B2) or (ATP6V1D and ATP6V1F and ATP6V1H and ATP6V1A and ATP6V1E2 and ATP6V1G1 and ATP6V1C1 and ATP6V1B2) or (ATP6V1D and ATP6V1F and ATP6V1G2 and ATP6V1E2 and ATP6V1H and ATP6V1C1 and ATP6V1A and ATP6V1B2) or (ATP6V1D and ATP6V1F and ATP6V1G2 and ATP6V1B1 and ATP6V1E2 and ATP6V1H and ATP6V1A and ATP6V1C1) or (ATP6V1D and ATP6V1F and ATP6V1G2 and ATP6V1B1 and ATP6V1E2 and ATP6V1H and ATP6V1C1 and ATP6V1A) or (ATP6V1D and ATP6V1F and ATP6V1C1 and ATP6V1B1 and ATP6V1A and ATP6V1E2 and ATP6V1H and ATP6V1G3) or (ATP6V1D and ATP6V1F and ATP6V1G2 and ATP6V1E1 and ATP6V1C2 and ATP6V1A and ATP6V1H and ATP6V1B2) or (ATP6V1D and ATP6V1F and ATP6V1H and ATP6V1C1 and ATP6V1A and ATP6V1E2 and ATP6V1G1 and ATP6V1B2) or (ATP6V1D and ATP6V1F and ATP6V1G3 and ATP6V1C2 and ATP6V1E2 and ATP6V1H and ATP6V1A and ATP6V1B2) or (ATP6V1D and ATP6V1F and ATP6V1C1 and ATP6V1B1 and ATP6V1A and ATP6V1E2 and ATP6V1H and ATP6V1G1) or (ATP6V1D and ATP6V1F and ATP6V1E1 and ATP6V1C1 and ATP6V1B1 and ATP6V1A and ATP6V1H and ATP6V1G1) or (ATP6V1D and ATP6V1H and ATP6V1F and ATP6V1G2 and ATP6V1E1 and ATP6V1C2 and ATP6V1B1 and ATP6V1A) or (ATP6V1D and ATP6V1F and ATP6V1C2 and ATP6V1B1 and ATP6V1A and ATP6V1E2 and ATP6V1H and ATP6V1G1) or (ATP6V1D and ATP6V1F and ATP6V1G3 and ATP6V1E1 and ATP6V1C2 and ATP6V1B1 and ATP6V1A and ATP6V1H) or (ATP6V1D and ATP6V1F and ATP6V1G2 and ATP6V1B1 and ATP6V1E1 and ATP6V1A and ATP6V1H and ATP6V1C1) or (ATP6V1D and ATP6V1H and ATP6V1F and ATP6V1E1 and ATP6V1G2 and ATP6V1A and ATP6V1C1 and ATP6V1B2) or (ATP6V1D and ATP6V1H and ATP6V1F and ATP6V1B1 and ATP6V1E2 and ATP6V1G3 and ATP6V1A and ATP6V1C1) or (ATP6V1D and ATP6V1F and ATP6V1G2 and ATP6V1A and ATP6V1E2 and ATP6V1H and ATP6V1C1 and ATP6V1B2) or (ATP6V1D and ATP6V1H and ATP6V1F and ATP6V1C2 and ATP6V1B1 and ATP6V1E2 and ATP6V1G3 and ATP6V1A) or (ATP6V1D and ATP6V1H and ATP6V1F and ATP6V1G3 and ATP6V1B1 and ATP6V1E2 and ATP6V1A and ATP6V1C1) or (ATP6V1D and ATP6V1F and ATP6V1A and ATP6V1E2 and ATP6V1H and ATP6V1G3 and ATP6V1C1 and ATP6V1B2) or (ATP6V1D and ATP6V1F and ATP6V1G2 and ATP6V1C1 and ATP6V1B1 and ATP6V1A and ATP6V1E2 and ATP6V1H) or (ATP6V1D and ATP6V1H and ATP6V1F and ATP6V1E1 and ATP6V1C2 and ATP6V1B1 and ATP6V1A and ATP6V1G3) or (ATP6V1D and ATP6V1H and ATP6V1F and ATP6V1E1 and ATP6V1B1 and ATP6V1A and ATP6V1G1 and ATP6V1C1) or (ATP6V1D and ATP6V1H and ATP6V1F and ATP6V1E1 and ATP6V1A and ATP6V1G3 and ATP6V1C1 and ATP6V1B2) or (ATP6V1D and ATP6V1F and ATP6V1H and ATP6V1E1 and ATP6V1C2 and ATP6V1B1 and ATP6V1A and ATP6V1G1) or (ATP6V1D and ATP6V1F and ATP6V1B1 and ATP6V1A and ATP6V1E2 and ATP6V1H and ATP6V1G3 and ATP6V1C1) or (ATP6V1D and ATP6V1F and ATP6V1C2 and ATP6V1B1 and ATP6V1A and ATP6V1E2 and ATP6V1H and ATP6V1G3) or (ATP6V1D and ATP6V1H and ATP6V1F and ATP6V1G3 and ATP6V1E1 and ATP6V1C1 and ATP6V1B1 and ATP6V1A) or (ATP6V1D and ATP6V1F and ATP6V1G2 and ATP6V1B1 and ATP6V1E1 and ATP6V1C1 and ATP6V1A and ATP6V1H) or (ATP6V1D and ATP6V1H and ATP6V1F and ATP6V1G2 and ATP6V1E1 and ATP6V1C2 and ATP6V1A and ATP6V1B2) or (ATP6V1D and ATP6V1F and ATP6V1B1 and ATP6V1G3 and ATP6V1H and ATP6V1E1 and ATP6V1C1 and ATP6V1A)) | -
Agland_H2Oter | Agland_h2o [cytosol] ⇌ Agland_h2o [endoplasmic reticulum] | several | - | - | -
Agland_H2Otg | Agland_h2o [cytosol] ⇌ Agland_h2o [Golgi apparatus] | several | - | - | -
Agland_H2Otly | Agland_h2o [cytosol] ⇌ Agland_h2o [compartment l] | several | - | - | -
Agland_SPHMYLNtl2 | Agland_h2o [compartment l] + Agland_sphmyln_hs [extracellular space] + Agland_atp [compartment l] → Agland_pi [compartment l] + Agland_h [compartment l] + Agland_sphmyln_hs [compartment l] + Agland_adp [compartment l] | several | - | - | -
Agland_r0859 | Agland_atp [cytosol] + Agland_adp [compartment l] → Agland_adp [cytosol] + Agland_atp [compartment l] | several | - | - | -
Agland_r1150 | Agland_pi [compartment l] → Agland_pi [cytosol] | several | - | - | -
Agland_SPHMYLNtl | Agland_sphmyln_hs [cytosol] ⇌ Agland_sphmyln_hs [compartment l] | several | - | - | -
Agland_H2Otm | Agland_h2o [cytosol] ⇌ Agland_h2o [mitochondrion] | several | - | AQP8 | -
Agland_H2Otp | Agland_h2o [cytosol] ⇌ Agland_h2o [compartment x] | several | - | - | -
Agland_NRPPHRVESSEC | Agland_h2o [cytosol] + Agland_atp [cytosol] + Agland_nrpphr [cytosol] → Agland_h [cytosol] + Agland_adp [cytosol] + Agland_pi [cytosol] + Agland_nrpphr [extracellular space] | several | - | SLC18A1 or SLC18A2 | -
Agland_NRPPHRtu | Agland_nrpphr [extracellular space] ⇌ Agland_nrpphr [cytosol] | several | - | SLC22A3 or SLC22A2 or SLC22A2 or SLC22A1 | -
Agland_PCt | Agland_h2o [cytosol] + Agland_atp [cytosol] + Agland_pchol_hs [cytosol] → Agland_h [cytosol] + Agland_adp [cytosol] + Agland_pi [cytosol] + Agland_pchol_hs [extracellular space] | several | - | ABCB4 or ABCB4 or ABCB4 or ABCA1 | -
Agland_PSFLIPm | Agland_h2o [cytosol] + Agland_atp [cytosol] + Agland_ps_hs [cytosol] → Agland_h [cytosol] + Agland_adp [cytosol] + Agland_pi [cytosol] + Agland_ps_hs [mitochondrion] | several | - | ATP8A1 or ATP10A | -
Agland_RIBFLVt3 | Agland_h2o [cytosol] + Agland_atp [cytosol] + Agland_ribflv [extracellular space] → Agland_h [cytosol] + Agland_adp [cytosol] + Agland_pi [cytosol] + Agland_ribflv [cytosol] | several | - | SLC52A3 | -
Agland_r1106 | Agland_ribflv [extracellular space] ⇌ Agland_ribflv [cytosol] | several | - | - | -
Agland_RIBFLVte | Agland_h2o [cytosol] + Agland_atp [cytosol] + Agland_ribflv [cytosol] → Agland_h [cytosol] + Agland_adp [cytosol] + Agland_pi [cytosol] + Agland_ribflv [extracellular space] | several | - | SLC52A2 or SLC52A1 | -
Agland_r1515 | Agland_h2o [cytosol] + Agland_atp [cytosol] + Agland_hdca [cytosol] → Agland_h [cytosol] + Agland_adp [cytosol] + Agland_pi [cytosol] + Agland_hdca [extracellular space] | several | - | ABCA1 | -
Agland_r1516 | Agland_h2o [cytosol] + Agland_atp [cytosol] + Agland_ocdcea [cytosol] → Agland_h [cytosol] + Agland_adp [cytosol] + Agland_pi [cytosol] + Agland_ocdcea [extracellular space] | several | - | ABCA1 | -
Agland_r1517 | Agland_h2o [cytosol] + Agland_atp [cytosol] + Agland_strdnc [cytosol] → Agland_h [cytosol] + Agland_adp [cytosol] + Agland_pi [cytosol] + Agland_strdnc [extracellular space] | several | - | ABCA1 | -
Agland_STRDNCt | Agland_strdnc [extracellular space] ⇌ Agland_strdnc [cytosol] | several | - | - | -
Agland_r1518 | Agland_h2o [cytosol] + Agland_atp [cytosol] + Agland_lnlc [cytosol] → Agland_h [cytosol] + Agland_adp [cytosol] + Agland_pi [cytosol] + Agland_lnlc [extracellular space] | several | - | ABCA1 | -
Agland_LNLCt | Agland_lnlc [extracellular space] ⇌ Agland_lnlc [cytosol] | several | - | SLC27A5 | -
Agland_r1519 | Agland_h2o [cytosol] + Agland_atp [cytosol] + Agland_elaid [cytosol] → Agland_h [cytosol] + Agland_adp [cytosol] + Agland_pi [cytosol] + Agland_elaid [extracellular space] | several | - | ABCA1 | -
Agland_ELAIDt | Agland_elaid [extracellular space] ⇌ Agland_elaid [cytosol] | several | - | SLC27A2 | -
Agland_r1522 | Agland_h2o [cytosol] + Agland_atp [cytosol] + Agland_lgnc [cytosol] → Agland_h [cytosol] + Agland_adp [cytosol] + Agland_pi [cytosol] + Agland_lgnc [extracellular space] | several | - | ABCA1 | -
Agland_r1525 | Agland_h2o [cytosol] + Agland_atp [cytosol] + Agland_dlnlcg [cytosol] → Agland_h [cytosol] + Agland_adp [cytosol] + Agland_pi [cytosol] + Agland_dlnlcg [extracellular space] | several | - | ABCA1 | -
Agland_DLNLCGt | Agland_dlnlcg [extracellular space] ⇌ Agland_dlnlcg [cytosol] | several | - | SLC27A5 | -
Agland_r1527 | Agland_h2o [cytosol] + Agland_atp [cytosol] + Agland_dca [cytosol] → Agland_h [cytosol] + Agland_adp [cytosol] + Agland_pi [cytosol] + Agland_dca [extracellular space] | several | - | ABCA1 | -
Agland_DCATDc | Agland_dca [extracellular space] ⇌ Agland_dca [cytosol] | several | - | SLC27A2 | -
Agland_r1529 | Agland_h2o [cytosol] + Agland_atp [cytosol] + Agland_ttdca [cytosol] → Agland_h [cytosol] + Agland_adp [cytosol] + Agland_pi [cytosol] + Agland_ttdca [extracellular space] | several | - | ABCA1 | -
Agland_TTDCAtr | Agland_ttdca [extracellular space] ⇌ Agland_ttdca [cytosol] | several | - | SLC27A2 | -
Agland_DCSPTN1COAtxc | Agland_h2o [cytosol] + Agland_atp [cytosol] + Agland_dcsptn1coa [cytosol] → Agland_h [cytosol] + Agland_adp [cytosol] + Agland_pi [cytosol] + Agland_dcsptn1coa [compartment x] | several | - | ABCD1 and ABCD2 | -
Agland_DCSPTN1COAtx | Agland_dcsptn1coa [cytosol] ⇌ Agland_dcsptn1coa [compartment x] | several | - | - | -
Agland_DOCO13ECOAtxc | Agland_h2o [cytosol] + Agland_atp [cytosol] + Agland_doco13ecoa [cytosol] → Agland_h [cytosol] + Agland_adp [cytosol] + Agland_pi [cytosol] + Agland_doco13ecoa [compartment x] | several | - | ABCD1 and ABCD2 | -
Agland_LGNCCOAtcx | Agland_h2o [cytosol] + Agland_atp [cytosol] + Agland_ttccoa [cytosol] → Agland_h [cytosol] + Agland_adp [cytosol] + Agland_pi [cytosol] + Agland_ttccoa [compartment x] | several | - | ABCD1 and ABCD2 | -
Agland_LGNCCOAtx | Agland_ttccoa [cytosol] ⇌ Agland_ttccoa [compartment x] | several | - | - | -
Agland_NRVNCCOAtxc | Agland_h2o [cytosol] + Agland_atp [cytosol] + Agland_nrvnccoa [cytosol] → Agland_h [cytosol] + Agland_adp [cytosol] + Agland_pi [cytosol] + Agland_nrvnccoa [compartment x] | several | - | ABCD1 and ABCD2 | -
Agland_NRVNCCOAtx | Agland_nrvnccoa [cytosol] ⇌ Agland_nrvnccoa [compartment x] | several | - | - | -
Agland_PRISTCOAtcx | Agland_h2o [cytosol] + Agland_atp [cytosol] + Agland_pristcoa [cytosol] → Agland_h [cytosol] + Agland_adp [cytosol] + Agland_pi [cytosol] + Agland_pristcoa [compartment x] | several | - | ABCD3 | -
Agland_PRISTCOAtx | Agland_pristcoa [compartment x] ⇌ Agland_pristcoa [cytosol] | several | - | - | -
Agland_VITEtl | Agland_h2o [cytosol] + Agland_atp [cytosol] + Agland_avite1 [cytosol] → Agland_h [cytosol] + Agland_adp [cytosol] + Agland_pi [cytosol] + Agland_avite1 [extracellular space] | several | - | ABCA1 | -
Agland_AVITE1t | Agland_avite1 [extracellular space] → Agland_avite1 [cytosol] | several | - | SCARB1 and NPC1L1 | -
Agland_LEUKABCtc | Agland_h2o [cytosol] + Agland_atp [cytosol] + Agland_leuktrC4 [extracellular space] → Agland_h [cytosol] + Agland_adp [cytosol] + Agland_pi [cytosol] + Agland_leuktrC4 [cytosol] | several | - | ABCA8 | -
Agland_PGLYCABCte | Agland_h2o [cytosol] + Agland_atp [cytosol] + Agland_pglyc_hs [cytosol] → Agland_h [cytosol] + Agland_adp [cytosol] + Agland_pi [cytosol] + Agland_pglyc_hs [extracellular space] | several | - | ABCA3 | -
Agland_PGLYCt | Agland_pglyc_hs [extracellular space] ⇌ Agland_pglyc_hs [cytosol] | several | - | - | -
Agland_PSHSABCtc | Agland_h2o [cytosol] + Agland_atp [cytosol] + Agland_ps_hs [cytosol] → Agland_h [cytosol] + Agland_adp [cytosol] + Agland_pi [cytosol] + Agland_ps_hs [extracellular space] | several | - | ABCA1 | -
Agland_PSt3 | Agland_ps_hs [extracellular space] ⇌ Agland_ps_hs [cytosol] | several | - | - | -
Agland_CHSTEROLt | Agland_h2o [cytosol] + Agland_atp [cytosol] + Agland_chsterol [cytosol] → Agland_h [cytosol] + Agland_adp [cytosol] + Agland_pi [cytosol] + Agland_chsterol [extracellular space] | several | - | STARD3 | -
Agland_r1050 | Agland_chsterol [extracellular space] ⇌ Agland_chsterol [cytosol] | several | - | - | -
Agland_CHSTEROLt3 | Agland_chsterol [cytosol] ⇌ Agland_chsterol [mitochondrion] | several | - | - | -
Agland_CHSTEROLt1 | Agland_chsterol [compartment l] ⇌ Agland_chsterol [mitochondrion] | several | - | STARD3 | -
Agland_CE2510t | Agland_h2o [cytosol] + Agland_atp [cytosol] + Agland_CE2510 [cytosol] → Agland_h [cytosol] + Agland_adp [cytosol] + Agland_pi [cytosol] + Agland_CE2510 [extracellular space] | several | - | - | -
Agland_CE2510ABCt | Agland_h2o [cytosol] + Agland_atp [cytosol] + Agland_CE2510 [extracellular space] → Agland_h [cytosol] + Agland_adp [cytosol] + Agland_pi [cytosol] + Agland_CE2510 [cytosol] | several | - | SLC27A1 or SLC27A2 or SLC27A3 or SLC27A4 or SLC27A5 or SLC27A6 | -
Agland_CE2537ATP | Agland_h2o [cytosol] + Agland_atp [cytosol] + Agland_CE2537 [cytosol] → Agland_h [cytosol] + Agland_adp [cytosol] + Agland_pi [cytosol] + Agland_CE2537 [extracellular space] | several | - | - | -
Agland_CE2537ABCt | Agland_h2o [cytosol] + Agland_atp [cytosol] + Agland_CE2537 [extracellular space] → Agland_h [cytosol] + Agland_adp [cytosol] + Agland_pi [cytosol] + Agland_CE2537 [cytosol] | several | - | SLC27A1 or SLC27A2 or SLC27A3 or SLC27A4 or SLC27A5 or SLC27A6 | -
Agland_ESTRIOLATP | Agland_h2o [cytosol] + Agland_atp [cytosol] + Agland_estriol [cytosol] → Agland_h [cytosol] + Agland_adp [cytosol] + Agland_pi [cytosol] + Agland_estriol [extracellular space] | several | - | - | -
Agland_AK2LGCHOLABCt | Agland_h2o [cytosol] + Agland_atp [cytosol] + Agland_ak2lgchol_hs [cytosol] → Agland_h [cytosol] + Agland_adp [cytosol] + Agland_pi [cytosol] + Agland_ak2lgchol_hs [extracellular space] | several | - | ABCB4 or ABCA1 or ATP8B1 or ATP8B2 or ATP10A | -
Agland_AK2LGCHOLt1 | Agland_ak2lgchol_hs [extracellular space] → Agland_ak2lgchol_hs [cytosol] | several | - | - | -
Agland_NRVNCABCt | Agland_h2o [cytosol] + Agland_atp [cytosol] + Agland_nrvnc [extracellular space] → Agland_h [cytosol] + Agland_adp [cytosol] + Agland_pi [cytosol] + Agland_nrvnc [cytosol] | several | - | SLC27A1 or SLC27A2 or SLC27A3 or SLC27A4 or SLC27A5 or SLC27A6 | -
Agland_CE2513td | Agland_nrvnc [cytosol] ⇌ Agland_nrvnc [extracellular space] | several | - | - | -
Agland_PAFABCt | Agland_h2o [cytosol] + Agland_atp [cytosol] + Agland_paf_hs [cytosol] → Agland_h [cytosol] + Agland_adp [cytosol] + Agland_pi [cytosol] + Agland_paf_hs [extracellular space] | several | - | ABCB4 or ABCA1 or ATP8B1 or ATP8B2 or ATP10A | -
Agland_PAFt1 | Agland_paf_hs [extracellular space] → Agland_paf_hs [cytosol] | several | - | - | -
Agland_PCHLN225_HSABCt | Agland_h2o [cytosol] + Agland_atp [cytosol] + Agland_pcholn226_hs [cytosol] → Agland_h [cytosol] + Agland_adp [cytosol] + Agland_pi [cytosol] + Agland_pcholn226_hs [extracellular space] | several | - | ABCB4 or ABCA1 or ATP8B1 or ATP8B2 or ATP10A | -
Agland_PCHLN225_HSt1e | Agland_pcholn226_hs [extracellular space] → Agland_pcholn226_hs [cytosol] | several | - | - | -
Agland_PCHOL2LINL_HSABCt | Agland_h2o [cytosol] + Agland_atp [cytosol] + Agland_pchol2linl_hs [cytosol] → Agland_h [cytosol] + Agland_adp [cytosol] + Agland_pi [cytosol] + Agland_pchol2linl_hs [extracellular space] | several | - | ABCB4 or ABCA1 or ATP8B1 or ATP8B2 or ATP10A | -
Agland_PCHOL2LINL_HSt1e | Agland_pchol2linl_hs [extracellular space] → Agland_pchol2linl_hs [cytosol] | several | - | - | -
Agland_PCHOL2OLE_HSABCt | Agland_h2o [cytosol] + Agland_atp [cytosol] + Agland_pchol2ole_hs [cytosol] → Agland_h [cytosol] + Agland_adp [cytosol] + Agland_pi [cytosol] + Agland_pchol2ole_hs [extracellular space] | several | - | ABCB4 or ABCA1 or ATP8B1 or ATP8B2 or ATP10A | -
Agland_PCHOL2OLE_HSt1e | Agland_pchol2ole_hs [extracellular space] → Agland_pchol2ole_hs [cytosol] | several | - | - | -
Agland_PCHOL2STE_HSABCt | Agland_h2o [cytosol] + Agland_atp [cytosol] + Agland_pchol2ste_hs [cytosol] → Agland_h [cytosol] + Agland_adp [cytosol] + Agland_pi [cytosol] + Agland_pchol2ste_hs [extracellular space] | several | - | ABCB4 or ABCA1 or ATP8B1 or ATP8B2 or ATP10A | -
Agland_PCHOL2STE_HSt1e | Agland_pchol2ste_hs [extracellular space] → Agland_pchol2ste_hs [cytosol] | several | - | - | -
Agland_PCHOLAR_HSABCt | Agland_h2o [cytosol] + Agland_atp [cytosol] + Agland_pcholar_hs [cytosol] → Agland_h [cytosol] + Agland_adp [cytosol] + Agland_pi [cytosol] + Agland_pcholar_hs [extracellular space] | several | - | ABCB4 or ABCA1 or ATP8B1 or ATP8B2 or ATP10A | -
Agland_PCHOLAR_HSt1e | Agland_pcholar_hs [extracellular space] → Agland_pcholar_hs [cytosol] | several | - | - | -
Agland_PCHOLDOC_HSABCt | Agland_h2o [cytosol] + Agland_atp [cytosol] + Agland_pcholdoc_hs [cytosol] → Agland_h [cytosol] + Agland_adp [cytosol] + Agland_pi [cytosol] + Agland_pcholdoc_hs [extracellular space] | several | - | ABCB4 or ABCA1 or ATP8B1 or ATP8B2 or ATP10A | -
Agland_PCHOLDOC_HSt1e | Agland_pcholdoc_hs [extracellular space] → Agland_pcholdoc_hs [cytosol] | several | - | - | -
Agland_PCHOLEIC_HSABCt | Agland_h2o [cytosol] + Agland_atp [cytosol] + Agland_pcholeic_hs [cytosol] → Agland_h [cytosol] + Agland_adp [cytosol] + Agland_pi [cytosol] + Agland_pcholeic_hs [extracellular space] | several | - | ABCB4 or ABCA1 or ATP8B1 or ATP8B2 or ATP10A | -
Agland_PCHOLEIC_HSt1e | Agland_pcholeic_hs [extracellular space] → Agland_pcholeic_hs [cytosol] | several | - | - | -
Agland_PCHOLET_HSABCt | Agland_h2o [cytosol] + Agland_atp [cytosol] + Agland_pcholet_hs [cytosol] → Agland_h [cytosol] + Agland_adp [cytosol] + Agland_pi [cytosol] + Agland_pcholet_hs [extracellular space] | several | - | ABCB4 or ABCA1 or ATP8B1 or ATP8B2 or ATP10A | -
Agland_PCHOLET_HSt1e | Agland_pcholet_hs [extracellular space] → Agland_pcholet_hs [cytosol] | several | - | - | -
Agland_PCHOLHEP_HSABCt | Agland_h2o [cytosol] + Agland_atp [cytosol] + Agland_pcholhep_hs [cytosol] → Agland_h [cytosol] + Agland_adp [cytosol] + Agland_pi [cytosol] + Agland_pcholhep_hs [extracellular space] | several | - | ABCB4 or ABCA1 or ATP8B1 or ATP8B2 or ATP10A | -
Agland_PCHOLHEP_HSt1e | Agland_pcholhep_hs [extracellular space] → Agland_pcholhep_hs [cytosol] | several | - | - | -
Agland_PCHOLLINL_HSABCt | Agland_h2o [cytosol] + Agland_atp [cytosol] + Agland_pchollinl_hs [cytosol] → Agland_h [cytosol] + Agland_adp [cytosol] + Agland_pi [cytosol] + Agland_pchollinl_hs [extracellular space] | several | - | ABCB4 or ABCA1 or ATP8B1 or ATP8B2 or ATP10A | -
Agland_PCHOLLINL_HSt1e | Agland_pchollinl_hs [extracellular space] → Agland_pchollinl_hs [cytosol] | several | - | - | -
Agland_PCHOLMYR_HsABCt | Agland_h2o [cytosol] + Agland_atp [cytosol] + Agland_pcholmyr_hs [cytosol] → Agland_h [cytosol] + Agland_adp [cytosol] + Agland_pi [cytosol] + Agland_pcholmyr_hs [extracellular space] | several | - | ABCB4 or ABCA1 or ATP8B1 or ATP8B2 or ATP10A | -
Agland_PCHOLMYR_Hst1e | Agland_pcholmyr_hs [extracellular space] → Agland_pcholmyr_hs [cytosol] | several | - | - | -
Agland_PCHOLN15_HSABCt | Agland_h2o [cytosol] + Agland_atp [cytosol] + Agland_pcholn15_hs [cytosol] → Agland_h [cytosol] + Agland_adp [cytosol] + Agland_pi [cytosol] + Agland_pcholn15_hs [extracellular space] | several | - | ABCB4 or ABCA1 or ATP8B1 or ATP8B2 or ATP10A | -
Agland_PCHOLN15_HSt1e | Agland_pcholn15_hs [extracellular space] → Agland_pcholn15_hs [cytosol] | several | - | - | -
Agland_EX_h2o(e)_[bc] | Agland_h2o [extracellular space] ⇌ H2O [bc] | several | - | - | -
Agland_H2Ot | Agland_h2o [extracellular space] ⇌ Agland_h2o [cytosol] | several | - | - | -
Agland_PCHOLN183_HSABCt | Agland_h2o [cytosol] + Agland_atp [cytosol] + Agland_pcholn183_hs [cytosol] → Agland_h [cytosol] + Agland_adp [cytosol] + Agland_pi [cytosol] + Agland_pcholn183_hs [extracellular space] | several | - | ABCB4 or ABCA1 or ATP8B1 or ATP8B2 or ATP10A | -
Agland_PCHOLN183_HSt1e | Agland_pcholn183_hs [extracellular space] → Agland_pcholn183_hs [cytosol] | several | - | - | -
Agland_PCHOLN1836_HSABCt | Agland_h2o [cytosol] + Agland_atp [cytosol] + Agland_pcholn1836_hs [cytosol] → Agland_h [cytosol] + Agland_adp [cytosol] + Agland_pi [cytosol] + Agland_pcholn1836_hs [extracellular space] | several | - | ABCB4 or ABCA1 or ATP8B1 or ATP8B2 or ATP10A | -
Agland_PCHOLN1836_HSt1e | Agland_pcholn1836_hs [extracellular space] → Agland_pcholn1836_hs [cytosol] | several | - | - | -
Agland_PCHOLN19_HSABCt | Agland_h2o [cytosol] + Agland_atp [cytosol] + Agland_pcholn19_hs [cytosol] → Agland_h [cytosol] + Agland_adp [cytosol] + Agland_pi [cytosol] + Agland_pcholn19_hs [extracellular space] | several | - | ABCB4 or ABCA1 or ATP8B1 or ATP8B2 or ATP10A | -
Agland_PCHOLN19_HSt1e | Agland_pcholn19_hs [extracellular space] → Agland_pcholn19_hs [cytosol] | several | - | - | -
Agland_PCHOLN201_HSABCt | Agland_h2o [cytosol] + Agland_atp [cytosol] + Agland_pcholn201_hs [cytosol] → Agland_h [cytosol] + Agland_adp [cytosol] + Agland_pi [cytosol] + Agland_pcholn201_hs [extracellular space] | several | - | ABCB4 or ABCA1 or ATP8B1 or ATP8B2 or ATP10A | -
Agland_PCHOLN201_HSt1e | Agland_pcholn201_hs [extracellular space] → Agland_pcholn201_hs [cytosol] | several | - | - | -
Agland_PCHOLN203_HSABCt | Agland_h2o [cytosol] + Agland_atp [cytosol] + Agland_pcholn203_hs [cytosol] → Agland_h [cytosol] + Agland_adp [cytosol] + Agland_pi [cytosol] + Agland_pcholn203_hs [extracellular space] | several | - | ABCB4 or ABCA1 or ATP8B1 or ATP8B2 or ATP10A | -
Agland_PCHOLN203_HSt1e | Agland_pcholn203_hs [extracellular space] → Agland_pcholn203_hs [cytosol] | several | - | - | -
Agland_PCHOLN204_HSABCt | Agland_h2o [cytosol] + Agland_atp [cytosol] + Agland_pcholn204_hs [cytosol] → Agland_h [cytosol] + Agland_adp [cytosol] + Agland_pi [cytosol] + Agland_pcholn204_hs [extracellular space] | several | - | ABCB4 or ABCA1 or ATP8B1 or ATP8B2 or ATP10A | -
Agland_PCHOLN204_HSt1e | Agland_pcholn204_hs [extracellular space] → Agland_pcholn204_hs [cytosol] | several | - | - | -
Agland_PCHOLN205_HSABCt | Agland_h2o [cytosol] + Agland_atp [cytosol] + Agland_pcholn205_hs [cytosol] → Agland_h [cytosol] + Agland_adp [cytosol] + Agland_pi [cytosol] + Agland_pcholn205_hs [extracellular space] | several | - | ABCB4 or ABCA1 or ATP8B1 or ATP8B2 or ATP10A | -
Agland_PCHOLN205_HSt1e | Agland_pcholn205_hs [extracellular space] → Agland_pcholn205_hs [cytosol] | several | - | - | -
Agland_PCHOLN224_HSABCt | Agland_h2o [cytosol] + Agland_atp [cytosol] + Agland_pcholn224_hs [cytosol] → Agland_h [cytosol] + Agland_adp [cytosol] + Agland_pi [cytosol] + Agland_pcholn224_hs [extracellular space] | several | - | ABCB4 or ABCA1 or ATP8B1 or ATP8B2 or ATP10A | -
Agland_PCHOLN224_HSt1e | Agland_pcholn224_hs [extracellular space] → Agland_pcholn224_hs [cytosol] | several | - | - | -

Subsystem: Transport